Arginine biosynthesis in Saccharomyces cerevisiae S288C
Subsystem of The Consensus Genome-Scale Metabolic Model of Yeast (hongzhonglu/digital_cell_course), a genome-scale metabolic model of Saccharomyces cerevisiae S288C. It holds 9 reactions and 8 genes.

1. N-acteylglutamate synthase (r_0761), EC 2.3.1.1, 2.3.1.35
   acetyl-CoA + L-glutamate <=> CoA + H+ + N-acetyl-L-glutamate  (mitochondrion)
   Genes: ARG2 or ARG7

2. acetylglutamate kinase (r_0115), EC 1.2.1.38, 2.7.2.8
   ATP + N-acetyl-L-glutamate => ADP + N-acetyl-L-gamma-glutamyl phosphate  (mitochondrion)
   Genes: ARG56

3. N-acetyl-g-glutamyl-phosphate reductase (r_0759), EC 1.2.1.38, 2.7.2.8
   H+ + N-acetyl-L-gamma-glutamyl phosphate + NADPH => 2-acetamido-5-oxopentanoate + NADP(+) + phosphate  (mitochondrion)
   Genes: ARG56

4. acteylornithine transaminase (r_0118), EC 2.6.1.11
   2-acetamido-5-oxopentanoate + L-glutamate => 2-oxoglutarate + N(2)-acetyl-L-ornithine  (mitochondrion)
   Genes: ARG8

5. ornithine transacetylase (r_0818), EC 2.3.1.1, 2.3.1.35
   L-glutamate + N(2)-acetyl-L-ornithine => N-acetyl-L-glutamate + ornithine  (mitochondrion)
   Genes: ARG7

6. arginase (r_0206), EC 3.5.3.1
   H2O + L-arginine => ornithine + urea  (cytoplasm)
   Genes: CAR1

7. ornithine carbamoyltransferase (r_0816), EC 2.1.3.3
   carbamoyl phosphate + ornithine => H+ + L-citrulline + phosphate  (cytoplasm)
   Genes: ARG3

8. argininosuccinate synthase (r_0208), EC 6.3.4.5
   ATP + L-aspartate + L-citrulline <=> (N(omega)-L-arginino)succinic acid + AMP + diphosphate + H+  (cytoplasm)
   Genes: ARG1
   Evidence: PMID 35347
   Note: MetaNetX ID curated (PR #220)

9. argininosuccinate lyase (r_0207), EC 4.3.2.1
   (N(omega)-L-arginino)succinic acid <=> fumarate + L-arginine  (cytoplasm)
   Genes: ARG4
   Note: MetaNetX ID curated (PR #220)